One subsystem of BT (cumbof/muODE), a genome-scale metabolic model of an organism or community that the file does not name: 76 reactions and 11 genes.

1. 6-Carboxyhexanoyl-CoA:L-alanine C-carboxyhexanoyltransferase (decarboxylating), EC 2.3.1.47
   H+ + L-Alanine + Pimeloyl-CoA -> CO2 + CoA + 8-Amino-7-oxononanoate  (cytosol)
   Genes: CP092641_1_3587 or CP092641_1_4104 or CP092641_1_4177

2. Dodecanoyl-[acyl-carrier protein]:malonyl-CoA C-acyltransferase(decarboxylating, oxoacyl- and enoyl-reducing), EC 2.3.1.85, 2.3.1.86
   H+ + NADH + (2E)-Dodecenoyl-[acp] -> NAD + Dodecanoyl-ACP  (cytosol)
   Genes: CP092641_1_1436 or CP092641_1_1648 or CP092641_1_4290 or CP092641_1_642

3. dodecanoyl-[acyl-carrier-protein]:malonyl-[acyl-carrier-protein] C-acyltransferase (decarboxylating), EC 2.3.1.85, 2.3.1.86
   H+ + Dodecanoyl-ACP + Malonyl-acyl-carrierprotein- -> CO2 + 3-oxotetradecanoyl-acp + ACP  (cytosol)
   Genes: CP092641_1_1241 or CP092641_1_1436 or CP092641_1_1648 or CP092641_1_1730 or CP092641_1_2833 or CP092641_1_642

4. (3R)-3-Hydroxytetradecanoyl-[acyl-carrier-protein]:NADP+ oxidoreductase, EC 2.3.1.85, 2.3.1.86
   NADP + HMA <-> H+ + NADPH + 3-oxotetradecanoyl-acp  (cytosol)
   Genes: CP092641_1_1436 or CP092641_1_1648 or CP092641_1_642

5. (3R)-3-Hydroxybutanoyl-[acyl-carrier-protein] hydro-lyase, EC 4.2.1.59
   (R)-3-Hydroxybutanoyl-[acyl-carrier protein] -> H2O + But-2-enoyl-[acyl-carrier protein]  (cytosol)
   Genes: CP092641_1_2108

6. Butyryl-[acyl-carrier protein]:malonyl-CoA C-acyltransferase(decarboxylating, oxoacyl- and enoyl-reducing), EC 2.3.1.85, 2.3.1.86
   H+ + NADH + But-2-enoyl-[acyl-carrier protein] -> NAD + Butyryl-ACP  (cytosol)
   Genes: CP092641_1_1436 or CP092641_1_1648 or CP092641_1_4290 or CP092641_1_642

7. butyryl-[acyl-carrier protein]:malonyl-[acyl-carrier-protein] C-acyltransferase (decarboxylating), EC 2.3.1.85, 2.3.1.86
   H+ + Butyryl-ACP + Malonyl-acyl-carrierprotein- -> CO2 + 3-Oxohexanoyl-[acp] + ACP  (cytosol)
   Genes: CP092641_1_1241 or CP092641_1_1436 or CP092641_1_1648 or CP092641_1_1730 or CP092641_1_2833 or CP092641_1_642

8. (3R)-3-Hydroxyhexanoyl-[acyl-carrier-protein]:NADP+ oxidoreductase, EC 2.3.1.85, 2.3.1.86
   NADP + D-3-Hydroxyhexanoyl-[acp] <-> H+ + NADPH + 3-Oxohexanoyl-[acp]  (cytosol)
   Genes: CP092641_1_1436 or CP092641_1_1648 or CP092641_1_642

9. 3-hydroxyacyl-[acyl-carrier-protein] dehydratase (n-C4:0), EC 4.2.1.59
   (R)-3-Hydroxyacyl-[acyl-carrier protein] <-> H2O + But-2-enoyl-[acyl-carrier protein]  (cytosol)
   Genes: CP092641_1_2108

10. (3R)-3-Hydroxybutanoyl-[acyl-carrier-protein] hydro-lyase, EC 2.3.1.85, 2.3.1.86
   D-3-Hydroxyhexanoyl-[acp] <-> H2O + (2E)-Hexenoyl-[acp]  (cytosol)
   Genes: CP092641_1_1436 or CP092641_1_1648 or CP092641_1_2108 or CP092641_1_642

11. Hexanoyl-[acyl-carrier protein]:malonyl-CoA C-acyltransferase(decarboxylating, oxoacyl- and enoyl-reducing), EC 2.3.1.85, 2.3.1.86
   H+ + NADH + (2E)-Hexenoyl-[acp] -> NAD + Hexanoyl-ACP  (cytosol)
   Genes: CP092641_1_1436 or CP092641_1_1648 or CP092641_1_4290 or CP092641_1_642

12. hexanoyl-[acyl-carrier protein]:malonyl-[acyl-carrier-protein] C-acyltransferase (decarboxylating), EC 2.3.1.85, 2.3.1.86
   H+ + Hexanoyl-ACP + Malonyl-acyl-carrierprotein- -> CO2 + 3-oxooctanoyl-acp + ACP  (cytosol)
   Genes: CP092641_1_1241 or CP092641_1_1436 or CP092641_1_1648 or CP092641_1_1730 or CP092641_1_2833 or CP092641_1_642

13. (3R)-3-Hydroxyoctanoyl-[acyl-carrier-protein]:NADP+ oxidoreductase, EC 2.3.1.85, 2.3.1.86
   NADP + (R)-3-Hydroxyoctanoyl-[acyl-carrier protein] <-> H+ + NADPH + 3-oxooctanoyl-acp  (cytosol)
   Genes: CP092641_1_1436 or CP092641_1_1648 or CP092641_1_642

14. (3R)-3-Hydroxypalmitoyl-[acyl-carrier-protein] hydro-lyase, EC 2.3.1.85, 2.3.1.86
   R-3-hydroxypalmitoyl-acyl-carrierprotein- <-> H2O + (2E)-Hexadecenoyl-[acp]  (cytosol)
   Genes: CP092641_1_1436 or CP092641_1_1648 or CP092641_1_2108 or CP092641_1_642

15. Hexadecanoyl-[acyl-carrier protein]:malonyl-CoA C-acyltransferase(decarboxylating, oxoacyl- and enoyl-reducing), EC 2.3.1.85, 2.3.1.86
   H+ + NADH + (2E)-Hexadecenoyl-[acp] -> NAD + hexadecanoyl-acp  (cytosol)
   Genes: CP092641_1_1436 or CP092641_1_1648 or CP092641_1_4290 or CP092641_1_642

16. trans hexadecenoyl-[acp] reductase, EC 1.3.1.9
   H+ + NADH + (2E)-Hexadecenoyl-[acp] -> NAD + Palmitoyl-ACP  (cytosol)
   Genes: CP092641_1_4290

17. 3-oxoacyl-[acyl-carrier-protein] synthase (n-C18:0), EC 2.3.1.179, 2.3.1.41
   H+ + Malonyl-acyl-carrierprotein- + Palmitoyl-ACP -> CO2 + ACP + 3-Oxooctadecanoyl-[acyl-carrier protein]  (cytosol)
   Genes: CP092641_1_1241

18. 3-oxoacyl-[acyl-carrier-protein] reductase (n-C18:0), EC 1.1.1.100
   H+ + NADPH + 3-Oxooctadecanoyl-[acyl-carrier protein] <-> NADP + R-3-Hydroxyoctadecanoyl-acyl-carrierprotein-  (cytosol)

19. 3-hydroxyacyl-[acyl-carrier-protein] dehydratase (n-C18:0), EC 4.2.1.59
   R-3-Hydroxyoctadecanoyl-acyl-carrierprotein- -> H2O + trans-octadec-2-enoyl-[acyl-carrier protein]  (cytosol)
   Genes: CP092641_1_2108

20. (3R)-3-Hydroxybutanoyl-[acyl-carrier-protein] hydro-lyase, EC 2.3.1.85, 2.3.1.86
   (R)-3-Hydroxyoctanoyl-[acyl-carrier protein] -> H2O + (2E)-Octenoyl-[acp]  (cytosol)
   Genes: CP092641_1_1436 or CP092641_1_1648 or CP092641_1_2108 or CP092641_1_642

21. Octanoyl-[acyl-carrier protein]:malonyl-CoA C-acyltransferase(decarboxylating, oxoacyl- and enoyl-reducing), EC 2.3.1.85, 2.3.1.86
   H+ + NADH + (2E)-Octenoyl-[acp] -> NAD + Octanoyl-ACP  (cytosol)
   Genes: CP092641_1_1436 or CP092641_1_1648 or CP092641_1_4290 or CP092641_1_642

22. Octanoyl-[acyl-carrier protein]:malonyl-[acyl-carrier-protein] C-acyltransferase (decarboxylating), EC 2.3.1.85, 2.3.1.86
   H+ + Octanoyl-ACP + Malonyl-acyl-carrierprotein- -> CO2 + 3-oxodecanoyl-acp + ACP  (cytosol)
   Genes: CP092641_1_1241 or CP092641_1_1436 or CP092641_1_1648 or CP092641_1_1730 or CP092641_1_2833 or CP092641_1_642

23. (3R)-3-Hydroxydecanoyl-[acyl-carrier-protein]:NADP+ oxidoreductase, EC 2.3.1.85, 2.3.1.86
   H+ + NADPH + 3-oxodecanoyl-acp -> NADP + (R)-3-Hydroxydecanoyl-[acyl-carrier protein]  (cytosol)
   Genes: CP092641_1_1436 or CP092641_1_1648 or CP092641_1_642

24. (3R)-3-Hydroxybutanoyl-[acyl-carrier-protein] hydro-lyase, EC 2.3.1.85, 2.3.1.86
   (R)-3-Hydroxydecanoyl-[acyl-carrier protein] <-> H2O + (2E)-Decenoyl-[acp]  (cytosol)
   Genes: CP092641_1_1436 or CP092641_1_1648 or CP092641_1_2108 or CP092641_1_642

25. Decanoyl-[acyl-carrier protein]:malonyl-CoA C-acyltransferase(decarboxylating, oxoacyl- and enoyl-reducing), EC 2.3.1.85, 2.3.1.86
   H+ + NADH + (2E)-Decenoyl-[acp] -> NAD + Decanoyl-ACP  (cytosol)
   Genes: CP092641_1_1436 or CP092641_1_1648 or CP092641_1_4290 or CP092641_1_642

26. Decanoyl-[acyl-carrier protein]:malonyl-[acyl-carrier-protein] C-acyltransferase (decarboxylating), EC 2.3.1.85, 2.3.1.86
   H+ + Decanoyl-ACP + Malonyl-acyl-carrierprotein- -> CO2 + 3-oxododecanoyl-acp + ACP  (cytosol)
   Genes: CP092641_1_1241 or CP092641_1_1436 or CP092641_1_1648 or CP092641_1_1730 or CP092641_1_2833 or CP092641_1_642

27. (3R)-3-Hydroxydodecanoyl-[acyl-carrier-protein]:NADP+ oxidoreductase, EC 2.3.1.85, 2.3.1.86
   NADP + D-3-Hydroxydodecanoyl-[acp] <-> H+ + NADPH + 3-oxododecanoyl-acp  (cytosol)
   Genes: CP092641_1_1436 or CP092641_1_1648 or CP092641_1_642

28. (3R)-3-Hydroxypalmitoyl-[acyl-carrier-protein] hydro-lyase, EC 2.3.1.85, 2.3.1.86
   HMA <-> H2O + (2E)-Tetradecenoyl-[acp]  (cytosol)
   Genes: CP092641_1_1436 or CP092641_1_1648 or CP092641_1_2108 or CP092641_1_642

29. Tetradecanoyl-[acyl-carrier protein]:malonyl-CoA C-acyltransferase(decarboxylating, oxoacyl- and enoyl-reducing), EC 2.3.1.85, 2.3.1.86
   H+ + NADH + (2E)-Tetradecenoyl-[acp] -> NAD + Myristoyl-ACP  (cytosol)
   Genes: CP092641_1_1436 or CP092641_1_1648 or CP092641_1_4290 or CP092641_1_642

30. Tetradecanoyl-[acyl-carrier protein]:malonyl-[acyl-carrier-protein] C-acyltransferase (decarboxylating), EC 2.3.1.85, 2.3.1.86
   H+ + Myristoyl-ACP + Malonyl-acyl-carrierprotein- -> CO2 + 3-oxohexadecanoyl-acp + ACP  (cytosol)
   Genes: CP092641_1_1241 or CP092641_1_1436 or CP092641_1_1648 or CP092641_1_1730 or CP092641_1_2833 or CP092641_1_642

31. (3R)-3-Hydroxypalmitoyl-[acyl-carrier-protein]:NADP+ oxidoreductase, EC 2.3.1.85, 2.3.1.86
   NADP + R-3-hydroxypalmitoyl-acyl-carrierprotein- <-> H+ + NADPH + 3-oxohexadecanoyl-acp  (cytosol)
   Genes: CP092641_1_1436 or CP092641_1_1648 or CP092641_1_642

32. (3R)-3-Hydroxybutanoyl-[acyl-carrier protein]:NADP+ oxidoreductase, EC 2.3.1.85, 2.3.1.86
   NADP + (R)-3-Hydroxybutanoyl-[acyl-carrier protein] <-> H+ + NADPH + Acetoacetyl-ACP  (cytosol)
   Genes: CP092641_1_1436 or CP092641_1_1648 or CP092641_1_642

33. Acyl-[acyl-carrier-protein]:malonyl-[acyl-carrier-protein] C-acyltransferase (decarboxylating), EC 2.3.1.85, 2.3.1.86
   H+ + Malonyl-acyl-carrierprotein- + Acetyl-ACP -> CO2 + Acetoacetyl-ACP + ACP  (cytosol)
   Genes: CP092641_1_1241 or CP092641_1_1436 or CP092641_1_1648 or CP092641_1_1730 or CP092641_1_2833 or CP092641_1_642

34. 4-methyl-3-oxo-hexanoyl-ACP:NADP+ oxidoreductase, EC 1.1.1.100
   H+ + NADPH + 4-methyl-3-oxo-hexanoyl-ACP <-> NADP + 4-methyl-3-hydroxy-hexanoyl-ACP  (cytosol)

35. 6-methyl-3-oxo-octanoyl-ACP:NADP+ oxidoreductase, EC 1.1.1.100
   H+ + NADPH + 6-methyl-3-oxo-octanoyl-ACP <-> NADP + 6-methyl-3-hydroxy-octanoyl-ACP  (cytosol)

36. 8-methyl-3-oxo-decanoyl-ACP:NADP+ oxidoreductase, EC 1.1.1.100
   H+ + NADPH + 8-methyl-3-oxo-decanoyl-ACP <-> NADP + 8-methyl-3-hydroxy-decanoyl-ACP  (cytosol)

37. 10-methyl-3-oxo-dodecanoyl-ACP:NADP+ oxidoreductase, EC 1.1.1.100
   H+ + NADPH + 10-methyl-3-oxo-dodecanoyl-ACP <-> NADP + 10-methyl-3-hydroxy-dodecanoyl-ACP  (cytosol)

38. 12-methyl-3-oxo-tetra-decanoyl-ACP:NADP+ oxidoreductase, EC 1.1.1.100
   H+ + NADPH + 12-methyl-3-oxo-tetra-decanoyl-ACP <-> NADP + 12-methyl-3-hydroxy-tetra-decanoyl-ACP  (cytosol)

39. 14-methyl-3-oxo-hexa-decanoyl-ACP:NADP+ oxidoreductase, EC 1.1.1.100
   H+ + NADPH + 14-methyl-3-oxo-hexa-decanoyl-ACP <-> NADP + 14-methyl-3-hydroxy-hexa-decanoyl-ACP  (cytosol)

40. 5-methyl-3-oxo-hexanoyl-ACP:NADP+ oxidoreductase, EC 1.1.1.100
   H+ + NADPH + 5-methyl-3-oxo-hexanoyl-ACP <-> NADP + 5-methyl-3-hydroxy-hexanoyl-ACP  (cytosol)

41. 7-methyl-3-oxo-octanoyl-ACP:NADP+ oxidoreductase, EC 1.1.1.100
   H+ + NADPH + 7-methyl-3-oxo-octanoyl-ACP <-> NADP + 7-methyl-3-hydroxy-octanoyl-ACP  (cytosol)

42. 9-methyl-3-oxo-decanoyl-ACP:NADP+ oxidoreductase, EC 1.1.1.100
   H+ + NADPH + 9-methyl-3-oxo-decanoyl-ACP <-> NADP + 9-methyl-3-hydroxy-decanoyl-ACP  (cytosol)

43. 11-methyl-3-oxo-dodecanoyl-ACP:NADP+ oxidoreductase, EC 1.1.1.100
   H+ + NADPH + 11-methyl-3-oxo-dodecanoyl-ACP <-> NADP + 11-methyl-3-hydroxy-dodecanoyl-ACP  (cytosol)

44. 13-methyl-3-oxo-tetra-decanoyl-ACP:NADP+ oxidoreductase, EC 1.1.1.100
   H+ + NADPH + 13-methyl-3-oxo-tetra-decanoyl-ACP <-> NADP + 13-methyl-3-hydroxy-tetra-decanoyl-ACP  (cytosol)

45. 15-methyl-3-oxo-hexa-decanoyl-ACP:NADP+ oxidoreductase, EC 1.1.1.100
   H+ + NADPH + 15-methyl-3-oxo-hexa-decanoyl-ACP <-> NADP + 15-methyl-3-hydroxy-hexa-decanoyl-ACP  (cytosol)

46. 4-methyl-3-oxo-pentanoyl-ACP:NADP+ oxidoreductase, EC 1.1.1.100
   H+ + NADPH + 4-methyl-3-oxo-pentanoyl-ACP <-> NADP + 4-methyl-3-hydroxy-pentanoyl-ACP  (cytosol)

47. 6-methyl-3-oxo-heptanoyl-ACP:NADP+ oxidoreductase, EC 1.1.1.100
   H+ + NADPH + 6-methyl-3-oxo-heptanoyl-ACP <-> NADP + 6-methyl-3-hydroxy-heptanoyl-ACP  (cytosol)

48. 8-methyl-3-oxo-nonanoyl-ACP:NADP+ oxidoreductase, EC 1.1.1.100
   H+ + NADPH + 8-methyl-3-oxo-nonanoyl-ACP <-> NADP + 8-methyl-3-hydroxy-nonanoyl-ACP  (cytosol)

49. 10-methyl-3-oxo-undecanoyl-ACP:NADP+ oxidoreductase, EC 1.1.1.100
   H+ + NADPH + 10-methyl-3-oxo-undecanoyl-ACP <-> NADP + 10-methyl-3-hydroxy-undecanoyl-ACP  (cytosol)

50. 12-methyl-3-oxo-tridecanoyl-ACP:NADP+ oxidoreductase, EC 1.1.1.100
   H+ + NADPH + 12-methyl-3-oxo-tridecanoyl-ACP <-> NADP + 12-methyl-3-hydroxy-tridecanoyl-ACP  (cytosol)

51. 14-methyl-3-oxo-pentadecanoyl-ACP:NADP+ oxidoreductase, EC 1.1.1.100
   H+ + NADPH + 14-methyl-3-oxo-pentadecanoyl-ACP <-> NADP + 14-methyl-3-hydroxy-pentadecanoyl-ACP  (cytosol)

52. 3-Hydroxyoctodecanoyl-ACP:NADP+ oxidoreductase, EC 1.1.1.100
   H+ + NADPH + 3-Oxooctodecanoyl-ACP <-> NADP + 3-Hydroxyoctodecanoyl-ACP  (cytosol)

53. acyl-[acyl-carrier-protein]:NAD+ oxidoreductase, EC 1.3.1.9
   H+ + NADH + trans-2,3-Dehydroacyl-[acyl-carrier protein] -> NAD + Acyl-[acyl-carrier protein]  (cytosol)
   Genes: CP092641_1_4290

54. (3R)-3-Hydroxypalmitoyl-[acyl-carrier protein] hydro-lyase, EC 4.2.1.59
   R-3-hydroxypalmitoyl-acyl-carrierprotein- <-> H2O + 2-Hexadecenoyl-[acyl-carrier protein]  (cytosol)
   Genes: CP092641_1_2108

55. rxn07579, EC 1.3.1.9
   H+ + NADH + (2E)-Octadecenoyl-[acp] -> NAD + Stearoyl-[acyl-carrier protein]  (cytosol)
   Genes: CP092641_1_4290

56. 3-oxoacyl-[acyl-carrier-protein] synthase (n-C12:1), EC 2.3.1.179, 2.3.1.41
   H+ + Malonyl-acyl-carrierprotein- + cis-dec-3-enoyl-[acyl-carrier protein] -> CO2 + ACP + 3-oxo-cis-dodec-5-enoyl-[acyl-carrier protein]  (cytosol)
   Genes: CP092641_1_1241

57. 3-oxoacyl-[acyl-carrier-protein] reductase (n-C12:1), EC 1.1.1.100
   H+ + NADPH + 3-oxo-cis-dodec-5-enoyl-[acyl-carrier protein] <-> NADP + (R)-3-hydroxy-cis-dodec-5-enoyl-[acyl-carrier protein]  (cytosol)

58. 3-hydroxyacyl-[acyl-carrier-protein] dehydratase (n-C12:1), EC 4.2.1.59
   (R)-3-hydroxy-cis-dodec-5-enoyl-[acyl-carrier protein] -> H2O + trans-3-cis-5-dodecenoyl-[acyl-carrier protein]  (cytosol)
   Genes: CP092641_1_2108

59. enoyl-[acyl-carrier-protein] reductase (NADH) (n-C12:1), EC 1.3.1.9
   H+ + NADH + trans-3-cis-5-dodecenoyl-[acyl-carrier protein] <-> NAD + cis-dodec-5-enoyl-[acyl-carrier protein]  (cytosol)
   Genes: CP092641_1_4290

60. 3-oxoacyl-[acyl-carrier-protein] synthase (n-C14:1), EC 2.3.1.179, 2.3.1.41
   H+ + Malonyl-acyl-carrierprotein- + cis-dodec-5-enoyl-[acyl-carrier protein] -> CO2 + ACP + 3-oxo-cis-myristol-7-eoyl-[acyl-carrier protein]  (cytosol)
   Genes: CP092641_1_1241

61. 3-oxoacyl-[acyl-carrier-protein] reductase (n-C14:1), EC 1.1.1.100
   H+ + NADPH + 3-oxo-cis-myristol-7-eoyl-[acyl-carrier protein] <-> NADP + (R)-3-hydroxy-cis-myristol-7-eoyl-[acyl-carrier protein]  (cytosol)

62. 3-hydroxyacyl-[acyl-carrier-protein] dehydratase (n-C14:1), EC 4.2.1.59
   (R)-3-hydroxy-cis-myristol-7-eoyl-[acyl-carrier protein] -> H2O + trans-3-cis-7-myristoleoyl-[acyl-carrier protein]  (cytosol)
   Genes: CP092641_1_2108

63. enoyl-[acyl-carrier-protein] reductase (NADH) (n-C14:1), EC 1.3.1.9
   H+ + NADH + trans-3-cis-7-myristoleoyl-[acyl-carrier protein] <-> NAD + Tetradecenoyl-ACP  (cytosol)
   Genes: CP092641_1_4290

64. 3-oxoacyl-[acyl-carrier-protein] synthase (n-C16:1), EC 2.3.1.179, 2.3.1.41
   H+ + Malonyl-acyl-carrierprotein- + Tetradecenoyl-ACP -> CO2 + ACP + 3-oxo-cis-palm-9-eoyl-[acyl-carrier protein]  (cytosol)
   Genes: CP092641_1_1241

65. 3-oxoacyl-[acyl-carrier-protein] reductase (n-C16:1), EC 1.1.1.100
   H+ + NADPH + 3-oxo-cis-palm-9-eoyl-[acyl-carrier protein] <-> NADP + (R)-3-hydroxy-cis-palm-9-eoyl-[acyl-carrier protein]  (cytosol)

66. 3-hydroxyacyl-[acyl-carrier-protein] dehydratase (n-C16:1), EC 4.2.1.59
   (R)-3-hydroxy-cis-palm-9-eoyl-[acyl-carrier protein] -> H2O + trans-3-cis-9-palmitoleoyl-[acyl-carrier protein]  (cytosol)
   Genes: CP092641_1_2108

67. enoyl-[acyl-carrier-protein] reductase (NADH) (n-C16:1), EC 1.3.1.9
   H+ + NADH + trans-3-cis-9-palmitoleoyl-[acyl-carrier protein] <-> NAD + Hexadecenoyl-ACP  (cytosol)
   Genes: CP092641_1_4290

68. 3-oxoacyl-[acyl-carrier-protein] synthase (n-C18:1), EC 2.3.1.179, 2.3.1.41
   H+ + Malonyl-acyl-carrierprotein- + Hexadecenoyl-ACP -> CO2 + ACP + 3-oxo-cis-vacc-11-enoyl-[acyl-carrier protein]  (cytosol)
   Genes: CP092641_1_1241

69. 3-oxoacyl-[acyl-carrier-protein] reductase (n-C18:1), EC 1.1.1.100
   H+ + NADPH + 3-oxo-cis-vacc-11-enoyl-[acyl-carrier protein] <-> NADP + (R)-3-hydroxy-cis-vacc-11-enoyl-[acyl-carrier protein]  (cytosol)

70. 3-hydroxyacyl-[acyl-carrier-protein] dehydratase (n-C18:1), EC 4.2.1.59
   (R)-3-hydroxy-cis-vacc-11-enoyl-[acyl-carrier protein] -> H2O + trans-3-cis-11-vacceoyl-[acyl-carrier protein]  (cytosol)
   Genes: CP092641_1_2108

71. enoyl-[acyl-carrier-protein] reductase (NADH) (n-C18:1), EC 1.3.1.9
   H+ + NADH + trans-3-cis-11-vacceoyl-[acyl-carrier protein] <-> NAD + Octadecenoyl-ACP  (cytosol)
   Genes: CP092641_1_4290

72. b-ketoacyl synthetase (Iso-C14:0), EC 2.3.1.179, 2.3.1.41
   12 H+ + 8 NADPH + 4 Malonyl-acyl-carrierprotein- + Iso-C6:0 ACP -> 4 CO2 + 4 H2O + 8 NADP + 4 ACP + Iso-C14:0 ACP  (cytosol)
   Genes: CP092641_1_1241

73. b-ketoacyl synthetase (Iso-C15:0), EC 2.3.1.179, 2.3.1.41
   12 H+ + 8 NADPH + 4 Malonyl-acyl-carrierprotein- + Iso-C7:0 ACP -> 4 CO2 + 4 H2O + 8 NADP + 4 ACP + iso-C15:0 ACP  (cytosol)
   Genes: CP092641_1_1241

74. b-ketoacyl synthetase (C15:0), EC 2.3.1.179, 2.3.1.41
   15 H+ + 10 NADPH + 5 Malonyl-acyl-carrierprotein- + Fatty Acid (n-C5:0 ACP) -> 5 CO2 + 5 H2O + 10 NADP + 5 ACP + pentadecanoyl-ACP (n-C15:0ACP)  (cytosol)
   Genes: CP092641_1_1241

75. b-ketoacyl synthetase (Iso-C16:0), EC 2.3.1.179, 2.3.1.41
   15 H+ + 10 NADPH + 5 Malonyl-acyl-carrierprotein- + Iso-C6:0 ACP -> 5 CO2 + 5 H2O + 10 NADP + 5 ACP + Iso-C16:0 ACP  (cytosol)
   Genes: CP092641_1_1241

76. b-ketoacyl synthetase (C17:0), EC 2.3.1.179, 2.3.1.41
   18 H+ + 12 NADPH + 6 Malonyl-acyl-carrierprotein- + Fatty Acid (n-C5:0 ACP) -> 6 CO2 + 6 H2O + 12 NADP + 6 ACP + heptadecanoyl-ACP (n-C17:0ACP)  (cytosol)
   Genes: CP092641_1_1241

Genes: CP092641_1_3587, CP092641_1_4104, CP092641_1_4177, CP092641_1_1436, CP092641_1_1648, CP092641_1_4290, CP092641_1_642, CP092641_1_2108, CP092641_1_1241, CP092641_1_1730, CP092641_1_2833

Subsystem: 8-amino-7-oxononanoate biosynthesis I